Retinol metabolism in Homo sapiens
Subsystem of blankName (saracardoso/Metabolic_Models), a genome-scale metabolic model of Homo sapiens. It holds 63 reactions and 99 genes.

reaction | equation | compartment | EC | gene rule | PMID
MAR06632 | NADP+ + retinol => H+ + NADPH + retinal | endoplasmic reticulum | 1.1.1.300 | RDH11 or DHRS9 or RDH8 or RDH10 or RDH12 or DHRS3 | - Closed in the default model.
MAR06647 | H2O + NAD+ + retinal => 2 H+ + NADH + retinoate | endoplasmic reticulum | 1.2.1.36 | ALDH1A2 or ALDH1A1 | - Closed in the default model.
MAR06658 | H+ + NADPH + O2 + retinoate => 18-hydroxy-all-trans-retinoate + H2O + NADP+ | endoplasmic reticulum | 1.14.14.1 | CYP3A43 or CYP2D6 or CYP3A5 or CYP2C18 or CYP2E1 or CYP2J2 or CYP19A1 or CYP1B1 or CYP2C9 or CYP2C8 or CYP1A1 or CYP1A2 or CYP4B1 or CYP2U1 or CYP3A4 or CYP3A7 or CYP2C19 or CYP2S1 or CYP4F11 or CYP4Z1 or CYP4F12 or CYP4X1 or CYP4F8 or CYP2B6 or CYP2F1 or CYP2A13 or CYP2A7 or CYP2A6 | 12091498, 10823918
MAR06660 | 9-cis-retinoate <=> retinoate | endoplasmic reticulum | - | - | 9647871
MAR06674 | 13-cis-retinal + H2O + NAD+ <=> 2 H+ + NADH + retinoate | endoplasmic reticulum | 1.2.1.36 | ALDH1A2 or ALDH1A1 | 10559215
MAR06701 | H+ + NADPH + O2 + retinoate => 4-hydroxy-all-trans-retinoate + H2O + NADP+ | endoplasmic reticulum | 1.14.-.- | CYP26A1 | -
MAR06703 | 4-hydroxy-all-trans-retinoate + H+ + NADPH + O2 => 4-oxo-all-trans-retinoate + 2 H2O + NADP+ | endoplasmic reticulum | 1.14.-.- | CYP26B1 | -
MAR08713 | retinoate + UDP-glucuronate => retinoyl-glucuronide + UDP | endoplasmic reticulum | 2.4.1.17 | UGT1A1 or UGT1A8 or UGT1A10 | -
MAR06649 | H+ + NADPH + O2 + retinal => 4-OH-retinal + H2O + NADP+ | endoplasmic reticulum | 1.14.14.1 | CYP1A2 | 9647871
MAR06650 | retinal => 9-cis-retinal | endoplasmic reticulum | - | RBP2 or RBP1 | 9647871
MAR06652 | 9-cis-retinal + H2O + NAD+ <=> 9-cis-retinoate + 2 H+ + NADH | endoplasmic reticulum | 1.2.1.36 | ALDH1A2 or ALDH1A1 | 11007799, 11279029, 10559215
MAR06665 | 9-cis-retinoate + NADPH + O2 => 4-oxo-9-cis-retinoate + H+ + H2O + NADP+ | endoplasmic reticulum | 1.14.-.- | CYP26B1 | 12091498, 10823918
MAR06669 | 4-oxo-9-cis-retinoate + UDP-glucuronate => 4-oxo-9-cis-retinoyl-beta-glucuronide + UDP | endoplasmic reticulum | 2.4.1.17 | UGT2B10 or UGT2A3 or UGT2B28 or UGT3A1 or UGT2B4 or UGT1A6 or UGT3A2 or UGT2B7 or UGT2A1 or UGT2B15 or UGT2B17 or UGT2B11 or UGT1A5 or UGT1A9 or UGT1A1 or UGT1A8 or UGT1A10 or UGT1A3 or UGT1A7 or UGT1A4 | 8295481
MAR06654 | 9-cis-retinal + H+ + NADPH + O2 => 4-OH-9-cis-retinal + H2O + NADP+ | endoplasmic reticulum | 1.14.14.1 | CYP1A2 | 9647871
MAR06656 | 4-OH-9-cis-retinal + H+ + NADPH + O2 => 4-oxo-9-cis-retinal + 2 H2O + NADP+ | endoplasmic reticulum | 1.14.14.1 | CYP1A2 | -
MAR06633 | NAD+ + retinol => H+ + NADH + retinal | endoplasmic reticulum | 1.1.1.1, 1.1.1.105 | HSD17B6 or RDH5 or ADHFE1 or SDR16C5 or ADH6 or ADH1A or ADH7 or ADH1B or ADH5 or ADH4 or ADH1C | -
MAR06636 | H2O + retinyl-ester => H+ + retinol + fatty acid pool | cytosol | 3.1.1.1, 3.1.1.3 | PNPLA4 or LIPE or PNPLA3 or LIPG or AADAC or DAGLA or RBP4 or CES5A or DAGLB or LIPC or CEL or CES3 or CES2 or PNLIP or PNPLA2 or LIPF or PNLIPRP1 or CES1 or PNLIPRP3 or PNLIPRP2 | - Closed in the default model.
MAR06630 | NADP+ + retinol => H+ + NADPH + retinal | cytosol | 1.1.1.300 | RDH11 or DHRS9 or RDH8 or RDH10 or RDH12 or DHRS3 | - Closed in the default model.
MAR06646 | H2O + NAD+ + retinal => 2 H+ + NADH + retinoate | cytosol | 1.2.1.36 | ALDH1A2 or ALDH1A1 | - Closed in the default model.
MAR06657 | H+ + NADPH + O2 + retinoate => 18-hydroxy-all-trans-retinoate + H2O + NADP+ | cytosol | 1.14.14.1 | CYP3A43 or CYP2D6 or CYP3A5 or CYP2C18 or CYP2E1 or CYP2J2 or CYP19A1 or CYP1B1 or CYP2C9 or CYP2C8 or CYP1A1 or CYP1A2 or CYP4B1 or CYP2U1 or CYP3A4 or CYP3A7 or CYP2C19 or CYP2S1 or CYP4F11 or CYP4Z1 or CYP4F12 or CYP4X1 or CYP4F8 or CYP2B6 or CYP2F1 or CYP2A13 or CYP2A7 or CYP2A6 | 12091498, 10823918
MAR06700 | H+ + NADPH + O2 + retinoate => 4-hydroxy-all-trans-retinoate + H2O + NADP+ | cytosol | 1.14.-.- | CYP26A1 | -
MAR06702 | 4-hydroxy-all-trans-retinoate + H+ + NADPH + O2 => 4-oxo-all-trans-retinoate + 2 H2O + NADP+ | cytosol | 1.14.-.- | CYP26B1 | -
MAR08698 | 2 H+ + NADPH + retinoate <=> H2O + NADP+ + retinal | cytosol | - | - | -
MAR06648 | H+ + NADPH + O2 + retinal => 4-OH-retinal + H2O + NADP+ | cytosol | 1.14.14.1 | CYP1A2 | 9647871
MAR06651 | retinal => 11-cis-retinal | cytosol | - | RBP2 or RBP1 | -
MAR06638 | 11-cis-retinal + H+ + NADH => 11-cis-retinol + NAD+ | cytosol | 1.1.1.105 | HSD17B6 or RDH5 or RDH16 or RLBP1 or DHRS4 or SDR16C5 or DHRS4L2 or RBP3 | - Closed in the default model.
MAR08711 | 11-cis-retinol <=> retinol | cytosol | - | - | -
MAR06631 | NAD+ + retinol => H+ + NADH + retinal | cytosol | 1.1.1.1, 1.1.1.105 | HSD17B6 or RDH5 or ADHFE1 or SDR16C5 or ADH6 or ADH1A or ADH7 or ADH1B or ADH5 or ADH4 or ADH1C | - Closed in the default model.
MAR06690 | APE + H+ + H2O <=> PE-LD pool + retinal | cytosol | - | - | -
MAR06691 | A2PE-H2 + H2O <=> APE + H+ + retinal | cytosol | - | - | -
MAR06634 | NADPH + O2 + retinol => 4-oxoretinol + H+ + H2O + NADP+ | cytosol | 1.14.-.- | CYP26A1 | -
MAR06641 | H+ + NADPH + O2 + retinol => 4-hydroxyvitamin A1 + H2O + NADP+ | cytosol | 1.14.-.- | CYP26B1 | 9581846
MAR06643 | retinol => 9-cis-retinol | cytosol | - | RBP2 or RBP1 | -
MAR06645 | retinol => 13-cis-retinol | cytosol | - | RBP2 or RBP1 | - Closed in the default model.
MAR08709 | 11-cis-retinal + H+ + NADPH => 11-cis-retinol + NADP+ | cytosol | 1.1.1.105 | HSD17B6 or RDH5 or RDH16 or RLBP1 or DHRS4 or SDR16C5 or DHRS4L2 or RBP3 | - Closed in the default model.
MAR08700 | H+ + NADPH + O2 + retinoate => 4-hydroxyretinoic acid + H2O + NADP+ | cytosol | - | CYP2J2 or CYP2C9 or CYP2C8 | - Closed in the default model.
MAR06637 | H2O + retinyl-ester => 11-cis-retinol + H+ + fatty acid pool | cytosol | 3.1.1.64 | RPE65 | - Closed in the default model.
MAR06642 | H+ + NADPH + O2 + retinol => 4-hydroxyvitamin A1 + H2O + NADP+ | endoplasmic reticulum | 1.14.-.- | CYP26B1 | 9581846
MAR06644 | 9-cis-retinal + H+ + NADH => 9-cis-retinol + NAD+ | cytosol | 1.1.1.105 | HSD17B6 or RDH5 or RDH16 or RLBP1 or DHRS4 or SDR16C5 or DHRS4L2 or RBP3 | - Closed in the default model.
MAR06653 | 9-cis-retinal + H+ + NADPH + O2 => 4-OH-9-cis-retinal + H2O + NADP+ | cytosol | 1.14.14.1 | CYP1A2 | 9647871 Closed in the default model.
MAR06655 | 4-OH-9-cis-retinal + H+ + NADPH + O2 => 4-oxo-9-cis-retinal + 2 H2O + NADP+ | cytosol | 1.14.14.1 | CYP1A2 | -
MAR06659 | 9-cis-retinoate => retinoate | cytosol | - | - | 9647871 Closed in the default model.
MAR06664 | 9-cis-retinoate + NADPH + O2 => 4-oxo-9-cis-retinoate + H+ + H2O + NADP+ | cytosol | 1.14.-.- | CYP26B1 | 12091498, 10823918
MAR06668 | 4-oxo-9-cis-retinoate + UDP-glucuronate <=> 4-oxo-9-cis-retinoyl-beta-glucuronide + UDP | cytosol | 2.4.1.17 | UGT2B10 or UGT2A3 or UGT2B28 or UGT3A1 or UGT2B4 or UGT1A6 or UGT3A2 or UGT2B7 or UGT2A1 or UGT2B15 or UGT2B17 or UGT2B11 or UGT1A5 or UGT1A9 or UGT1A1 or UGT1A8 or UGT1A10 or UGT1A3 or UGT1A7 or UGT1A4 | 8295481
MAR06672 | 13-cis-retinal => retinal | cytosol | - | - | 9647871 Closed in the default model.
MAR06673 | 13-cis-retinal => retinal | endoplasmic reticulum | - | - | 9647871 Closed in the default model.
MAR06675 | 13-cis-retinal + H2O + NAD+ <=> 13-cis-retinoate + 2 H+ + NADH | cytosol | 1.2.1.36 | ALDH1A2 or ALDH1A1 | 10559215, 11007799
MAR06661 | 13-cis-retinoate => retinoate | cytosol | - | GSTM1 | 9647871 Closed in the default model.
MAR06679 | 13-cis-retinoate + UDP-glucuronate => 13-cis-retinoyl-glucuronide + UDP | cytosol | 2.4.1.17 | UGT2B10 or UGT2A3 or UGT2B28 or UGT3A1 or UGT2B4 or UGT1A6 or UGT3A2 or UGT2B7 or UGT2A1 or UGT2B15 or UGT2B17 or UGT2B11 or UGT1A5 or UGT1A9 or UGT1A1 or UGT1A8 or UGT1A10 or UGT1A3 or UGT1A7 or UGT1A4 | 10702251
MAR06687 | 13-cis-retinoate + H+ + NADPH + O2 => 5,8-epoxy-13-cis-retinoate + H2O + NADP+ | cytosol | 1.14.-.- | CYP26B1 | 11221542
MAR06676 | 13-cis-retinal + H2O + NAD+ => 13-cis-retinoate + 2 H+ + NADH | endoplasmic reticulum | 1.2.1.36 | ALDH1A2 or ALDH1A1 | 10559215, 11007799 Closed in the default model.
MAR06662 | 13-cis-retinoate => retinoate | endoplasmic reticulum | - | - | 9647871 Closed in the default model.
MAR06680 | 13-cis-retinoate + UDP-glucuronate => 13-cis-retinoyl-beta-D-glucuronide + UDP | endoplasmic reticulum | 2.4.1.17 | UGT2B10 or UGT2A3 or UGT2B28 or UGT3A1 or UGT2B4 or UGT1A6 or UGT3A2 or UGT2B7 or UGT2A1 or UGT2B15 or UGT2B17 or UGT2B11 or UGT1A5 or UGT1A9 or UGT1A1 or UGT1A8 or UGT1A10 or UGT1A3 or UGT1A7 or UGT1A4 | 10702251
MAR06682 | 13-cis-retinoate + H+ + NADPH + O2 => 4-oxo-13-cis-retinoate + H2O + NADP+ | endoplasmic reticulum | 1.14.-.- | CYP26B1 | 12091498, 10823918
MAR08717 | 13-cis-retinoate + UDP-glucuronate => 13-cis-retinoyl-glucuronide + UDP | endoplasmic reticulum | 2.4.1.17 | UGT1A1 or UGT1A8 or UGT1A10 | - Closed in the default model.
MAR06677 | 13-cis-retinal + H+ + NADPH + O2 => 4-OH-13-cis-retinal + H2O + NADP+ | cytosol | 1.14.-.- | CYP26A1 | 9647871
MAR06678 | 13-cis-retinal + H+ + NADPH + O2 => 4-OH-13-cis-retinal + H2O + NADP+ | endoplasmic reticulum | 1.14.-.- | CYP26A1 | 9647871
MAR06692 | A2PE-H2 + FAD <=> A2PE + FADH2 | cytosol | - | - | -
MAR06693 | A2PE + H2O <=> H+ + N-retinylidene-N-retinylethanolamine + phosphatidate-LD-PE pool | cytosol | - | - | -
MAR08697 | beta-carotene + O2 => 2 retinal | cytosol | 3.1.6.14 | BCO1 | -
MAR08699 | 13-cis-retinal + H2O + NADP+ => 13-cis-retinoate + 2 H+ + NADPH | cytosol | - | - | - Closed in the default model.
MAR08702 | 9-cis-retinal => retinal | cytosol | - | - | - Closed in the default model.
MAR08710 | 13-cis-retinal + H+ + NADH => 13-cis-retinol + NAD+ | cytosol | 1.1.1.315 | RDH5 | - Closed in the default model.

Genes: RDH11, DHRS9, RDH8, RDH10, RDH12, DHRS3, HSD17B6, RDH5, ADHFE1, SDR16C5, ADH6, ADH1A, ADH7, ADH1B, ADH5, ADH4, ADH1C, CYP26A1, PNPLA4, LIPE, PNPLA3, LIPG, AADAC, DAGLA, RBP4, CES5A, DAGLB, LIPC, CEL, CES3, CES2, PNLIP, PNPLA2, LIPF, PNLIPRP1, CES1, PNLIPRP3, PNLIPRP2, RPE65, RDH16, RLBP1, DHRS4, DHRS4L2, RBP3, CYP26B1, RBP2, RBP1, ALDH1A2, ALDH1A1, CYP1A2, CYP3A43, CYP2D6, CYP3A5, CYP2C18, CYP2E1, CYP2J2, CYP19A1, CYP1B1, CYP2C9, CYP2C8, CYP1A1, CYP4B1, CYP2U1, CYP3A4, CYP3A7, CYP2C19, CYP2S1, CYP4F11, CYP4Z1, CYP4F12, CYP4X1, CYP4F8, CYP2B6, CYP2F1, CYP2A13, CYP2A7, CYP2A6, GSTM1, UGT2B10, UGT2A3, UGT2B28, UGT3A1, UGT2B4, UGT1A6, UGT3A2, UGT2B7, UGT2A1, UGT2B15, UGT2B17, UGT2B11, UGT1A5, UGT1A9, UGT1A1, UGT1A8, UGT1A10, UGT1A3, UGT1A7, UGT1A4, BCO1